Glycolysis / Gluconeogenesis in Treponema denticola ATCC 35405
Subsystem of EMBL GEMs Treponema denticola ATCC 35405, a genome-scale metabolic model of Treponema denticola ATCC 35405. It holds 23 reactions and 25 genes.
The model file names no subsystems; reactions are grouped by the subsystem or pathway that their identifiers have in BiGG, VMH, KEGG or MetaCyc, so a group may be only a fragment of its pathway.

reaction | equation | compartment | EC | gene rule | PMID
Enolase | D-Glycerate 2-phosphate ⇌ H2O + Phosphoenolpyruvate | cytosol | 4.2.1.11 | NP_971559.1 | -
Pyruvate kinase | ADP + H+ + Phosphoenolpyruvate → ATP + Pyruvate | cytosol | 2.7.1.40 | NP_973133.1 | -
L-lactate dehydrogenase | L-Lactate + NAD+ ⇌ H+ + NADH + Pyruvate | cytosol | 1.1.1.27 | NP_970965.1 | -
Pyruvate-ferredoxin oxidoreductase | CoA + Pyruvate + 2 Oxidized ferredoxin → Acetyl-CoA + CO2 + H+ + 2 Reduced ferredoxin | cytosol | 1.2.7.1, 1.2.7.11 | NP_971278.1 | -
Phosphoenolpyruvate synthase | ATP + H2O + Pyruvate → AMP + 2 H+ + Phosphoenolpyruvate + Phosphate | cytosol | 2.7.9.2 | NP_970963.1 | -
Glucose-1-phosphatase | D-Glucose 1-phosphate + H2O → D-Glucose + Phosphate | periplasm | 3.1.3.10 | NP_972638.1 | -
Glucose 6 phosphate isomerase | Beta D glucose 6 phosphate ⇌ D-Fructose 6-phosphate | cytosol | 5.3.1.9 | NP_973171.1 | -
Fructose 6-phosphate aldolase | D-Fructose 6-phosphate ⇌ Dihydroxyacetone + Glyceraldehyde 3-phosphate | cytosol | 4.1.2 | - | -
Fructose-bisphosphate aldolase | D-Fructose 1,6-bisphosphate ⇌ Dihydroxyacetone phosphate + Glyceraldehyde 3-phosphate | cytosol | 4.1.2.13 | NP_970693.1 or NP_970954.1 | -
Triose-phosphate isomerase | Dihydroxyacetone phosphate ⇌ Glyceraldehyde 3-phosphate | cytosol | 5.3.1.1 | NP_971843.1 or NP_972319.1 | -
Glyceraldehyde-3-phosphate dehydrogenase | Glyceraldehyde 3-phosphate + NAD+ + Phosphate ⇌ 3-Phospho-D-glyceroyl phosphate + H+ + NADH | cytosol | 1.2.1.59 | NP_972094.1 | -
Glyceraldehyde-3-phosphate dehydrogenase (NAD(P)+) (phosphorylating) | 3-Phospho-D-glyceroyl phosphate + H+ + NADPH → Glyceraldehyde 3-phosphate + NADP+ + Phosphate | cytosol | 1.2.1.59 | NP_972094.1 | -
Phosphoglycerate kinase | 3-Phospho-D-glycerate + ATP ⇌ 3-Phospho-D-glyceroyl phosphate + ADP | cytosol | 2.7.2.3 | NP_972319.1 | -
Phosphofructokinase (ppi-dependent | D-Fructose 6-phosphate + Diphosphate → D-Fructose 1,6-bisphosphate + H+ + Phosphate | cytosol | 2.7.1.90 | NP_972156.1 | -
Glucose-6-phosphate isomerase | D-Glucose 6-phosphate ⇌ D-Fructose 6-phosphate | cytosol | 5.3.1.9 | NP_973171.1 | -
Glycine-cleavage complex | NAD+ + Dihydrolipolprotein → H+ + NADH + Lipoylprotein | cytosol | 1.8.1.4 | NP_972235.1 or (NP_972230.1 and NP_972231.1 and NP_972232.1 and NP_972235.1) | -
Hexokinase (D-glucose:ATP) | ATP + D-Glucose → ADP + D-Glucose 6-phosphate + H+ | cytosol | 2.7.1.2 | NP_973067.1 | -
Phosphoglycerate mutase | D-Glycerate 2-phosphate ⇌ 3-Phospho-D-glycerate | cytosol | 5.4.2.12 | NP_971014.1 or NP_972301.1 or NP_973203.1 | -
1,4-alpha-glucan branching enzyme (glycogen -> bglycogen) | Glycogen → Branching glycogen | cytosol | 2.4.1.18 | - | -
Glycogen phosphorylase | Branching glycogen + Phosphate → D-Glucose 1-phosphate | cytosol | 2.4.1.1 | NP_973010.1 | -
Glucose-1-phosphate adenylyltransferase | ATP + D-Glucose 1-phosphate + H+ → ADPglucose + Diphosphate | cytosol | 2.7.7.27 | NP_971867.1 or NP_972638.1 | -
Glycogen synthase (ADPGlc) | ADPglucose → ADP + Glycogen + H+ | cytosol | 2.4.1.21 | NP_972037.1 or NP_972188.1 | -
Glycogen phosphorylase | Glycogen + Phosphate → D-Glucose 1-phosphate | cytosol | - | NP_973010.1 | -

Genes: NP_971559.1, NP_970693.1, NP_970954.1, NP_972638.1, NP_973171.1, NP_972094.1, NP_972235.1, NP_972230.1, NP_972231.1, NP_972232.1, NP_973010.1, NP_972037.1, NP_972188.1, NP_971867.1, NP_973067.1, NP_970965.1, NP_972156.1, NP_972319.1, NP_971014.1, NP_972301.1, NP_973203.1, NP_971278.1, NP_970963.1, NP_973133.1, NP_971843.1